Generated from BioCyc Pathway/Genome Database (SystemsBioinformatics/pub-data): glutathione-glutaredoxin redox reactions
Organism: Pseudomonas putida KT2440
3 reactions and 2 genes.
The model file names no subsystems; reactions are grouped by the subsystem or pathway that their identifiers have in BiGG, VMH, KEGG or MetaCyc, so a group may be only a fragment of its pathway.

- an oxidized NrdH glutaredoxin-like protein + 2 glutathione → a reduced NrdH glutaredoxin-like protein + glutathione disulfide in the CCO-CYTOSOL. PRODISULFREDUCT-A-RXN-GLUTATHIONE/Oxidized-NrdH-Proteins//OXIDIZED-GLUTATHIONE/Reduced-NrdH-Proteins.79., no gene assigned. BIOCYC: PRODISULFREDUCT-A-RXN
- a reduced glutaredoxin + a protein disulfide → an oxidized glutaredoxin + a protein dithiol in the CCO-CYTOSOL. RXN0-7271, encoded by (PP_2958) or (PP_5054). BIOCYC: RXN0-7271
- an oxidized glutaredoxin + 2 glutathione → a reduced glutaredoxin + glutathione disulfide in the CCO-CYTOSOL. glutaredoxin reductase (glutathione), no gene assigned. BIOCYC: PRODISULFREDUCT-A-RXN